One subsystem of EMBL GEMs Hydrotalea flava, a genome-scale metabolic model of Hydrotalea flava: 69 reactions and 2 genes.
The model file names no subsystems; reactions are grouped by the subsystem or pathway that their identifiers have in BiGG, VMH, KEGG or MetaCyc, so a group may be only a fragment of its pathway.

1. 4-hydroxy-benzyl alcohol transport via diffusion (extracellular to periplasm)
   4-Hydroxy-benzyl alcohol [extracellular space] ⇌ 4-Hydroxy-benzyl alcohol [periplasm]
   Genes: WP_075051649.1

2. 5-Dehydro-D-gluconate transport via diffusion (extracellular to periplasm)
   5-Dehydro-D-gluconate [extracellular space] ⇌ 5-Dehydro-D-gluconate [periplasm]

3. Acetaldehyde transport via diffusion (extracellular to periplasm)
   Acetaldehyde [extracellular space] ⇌ Acetaldehyde [periplasm]

4. O-Acetyl-L-serine transport via diffusion (extracellular to periplasm)
   O-Acetyl-L-serine [extracellular space] ⇌ O-Acetyl-L-serine [periplasm]

5. Acetate transport via diffusion (extracellular to periplasm)
   Acetate [extracellular space] ⇌ Acetate [periplasm]
   Genes: WP_075051649.1

6. Arsenite transport via diffusion (extracellular to periplasm)
   Arsenite [extracellular space] ⇌ Arsenite [periplasm]

7. L-aspartate transport via diffusion (extracellular to periplasm)
   L-Aspartate [extracellular space] ⇌ L-Aspartate [periplasm]

8. Butyrate transport via diffusion (extracellular to periplasm)
   Butyrate (n-C4:0) [extracellular space] ⇌ Butyrate (n-C4:0) [periplasm]
   Genes: WP_075051649.1

9. Calcium (Ca+2) transport via diffusion (extracellular to periplasm), EC 3.6.3.8
   Calcium [extracellular space] ⇌ Calcium [periplasm]
   Genes: WP_075051649.1

10. L-Cysteinylglycine transport via diffusion (extracellular to periplasm)
   Cys-Gly [extracellular space] ⇌ Cys-Gly [periplasm]

11. Cellobiose transport transport via diffusion extracellular to periplasm
   Cellobiose [extracellular space] ⇌ Cellobiose [periplasm]
   Genes: WP_081299068.1

12. Cellobiose transport via permease
   Cellobiose [periplasm] → Cellobiose [cytosol]

13. Chloride (Cl-1) transport via diffusion (extracellular to periplasm)
   Chloride [extracellular space] ⇌ Chloride [periplasm]
   Genes: WP_075051649.1

14. CO2 transport via diffusion (extracellular to periplasm)
   CO2 [extracellular space] ⇌ CO2 [periplasm]
   Genes: WP_075051649.1

15. Cobalt (Co+2) transport via diffusion (extracellular to periplasm)
   Co2+ [extracellular space] ⇌ Co2+ [periplasm]
   Genes: WP_075051649.1

16. Copper (Cu+2) transport via diffusion (extracellular to periplasm)
   Cu2+ [extracellular space] ⇌ Cu2+ [periplasm]
   Genes: WP_075051649.1

17. Copper (Cu+1) transport via diffusion (extracellular to periplasm)
   Cu+ [extracellular space] ⇌ Cu+ [periplasm]
   Genes: WP_075051649.1

18. L-cysteine transport via diffusion (extracellular to periplasm)
   L-Cysteine [extracellular space] ⇌ L-Cysteine [periplasm]

19. Cytidine transport via diffusion (extracellular to periplasm)
   Cytidine [extracellular space] ⇌ Cytidine [periplasm]

20. D-arabinose transport via diffusion (extracellular to periplasm)
   D Arabinose [extracellular space] ⇌ D Arabinose [periplasm]
   Genes: WP_081299068.1

21. Deoxyguanosine transport via diffusion (extracellular to periplasm)
   Deoxyguanosine [extracellular space] ⇌ Deoxyguanosine [periplasm]

22. Deoxyinosine transport via diffusion (extracellular to periplasm)
   Deoxyinosine [extracellular space] ⇌ Deoxyinosine [periplasm]

23. D-lactate transport via diffusion (extracellular to periplasm)
   D-Lactate [extracellular space] ⇌ D-Lactate [periplasm]

24. Ethanol transport via diffusion (extracellular to periplasm)
   Ethanol [extracellular space] ⇌ Ethanol [periplasm]
   Genes: WP_075051649.1

25. Fructose 6-phosphate transport via diffusion (extracellular to periplasm)
   D-Fructose 6-phosphate [extracellular space] ⇌ D-Fructose 6-phosphate [periplasm]

26. Formaldehyde transport via diffusion (extracellular to periplasm)
   Formaldehyde [extracellular space] ⇌ Formaldehyde [periplasm]

27. Iron (II) transport via diffusion (extracellular to periplasm)
   Fe2+ [extracellular space] ⇌ Fe2+ [periplasm]
   Genes: WP_075051649.1

28. Iron (III) transport via diffusion (extracellular to periplasm)
   Fe3+ [extracellular space] ⇌ Fe3+ [periplasm]
   Genes: WP_075051649.1

29. Formate transport via diffusion (extracellular to periplasm)
   Formate [extracellular space] ⇌ Formate [periplasm]
   Genes: WP_075051649.1

30. Fumarate transport via diffusion (extracellular to periplasm)
   Fumarate [extracellular space] ⇌ Fumarate [periplasm]

31. D-glucuronat transport via diffusion (extracellular to periplasm)
   D-Glucuronate [extracellular space] ⇌ D-Glucuronate [periplasm]
   Genes: WP_075051649.1

32. Glycerol transport via diffusion (extracellular to periplasm)
   Glycerol [extracellular space] ⇌ Glycerol [periplasm]
   Genes: WP_075051649.1

33. Guanosine transport via diffusion (extracellular to periplasm)
   Guanosine [extracellular space] ⇌ Guanosine [periplasm]

34. H2O transport via diffusion (extracellular to periplasm)
   H2O [extracellular space] ⇌ H2O [periplasm]
   Genes: WP_075051649.1 (can also be spontaneous)

35. H2s transport via diffusion (extracellular to periplasm)
   Hydrogen sulfide [extracellular space] ⇌ Hydrogen sulfide [periplasm]

36. Hydrogen transport via diffusion (extracellular to periplasm)
   H2 [extracellular space] ⇌ H2 [periplasm]
   Genes: WP_075051649.1

37. Proton transport via diffusion (extracellular to periplasm)
   H+ [extracellular space] ⇌ H+ [periplasm]
   Genes: WP_075051649.1

38. Hypoxanthine transport via diffusion (extracellular to periplasm)
   Hypoxanthine [extracellular space] ⇌ Hypoxanthine [periplasm]
   Genes: WP_075051649.1

39. L-idonate transport via diffusion (extracellular to periplasm)
   L-Idonate [extracellular space] ⇌ L-Idonate [periplasm]

40. L-isoleucine transport via diffusion (extracellular to periplasm)
   L-Isoleucine [extracellular space] ⇌ L-Isoleucine [periplasm]
   Genes: WP_075051649.1

41. Inositol transport via diffusion (extracellular to periplasm)
   Myo-Inositol [extracellular space] ⇌ Myo-Inositol [periplasm]

42. Potassium transport via diffusion (extracellular to periplasm)
   Potassium [extracellular space] ⇌ Potassium [periplasm]
   Genes: WP_075051649.1

43. L-leucine transport via diffusion (extracellular to periplasm)
   L-Leucine [extracellular space] ⇌ L-Leucine [periplasm]
   Genes: WP_075051649.1

44. L-lysine transport via diffusion (extracellular to periplasm)
   L-Lysine [extracellular space] ⇌ L-Lysine [periplasm]
   Genes: WP_075051649.1

45. Melibiose transport via diffusion (extracellular to periplasm)
   Melibiose [extracellular space] ⇌ Melibiose [periplasm]

46. Methanol transport via diffusion (extracellular to periplasm)
   Methanol [extracellular space] ⇌ Methanol [periplasm]
   Genes: WP_075051649.1

47. Magnesium (Mg+2) transport via diffusion (extracellular to periplasm)
   Magnesium [extracellular space] ⇌ Magnesium [periplasm]
   Genes: WP_075051649.1

48. Manganese (Mn+2) transport via diffusion (extracellular to periplasm)
   Mn2+ [extracellular space] ⇌ Mn2+ [periplasm]
   Genes: WP_075051649.1

49. Sodium transport via diffusion (extracellular to periplasm)
   Sodium [extracellular space] ⇌ Sodium [periplasm]
   Genes: WP_075051649.1

50. Ammonia transport via diffusion (extracellular to periplasm)
   Ammonium [extracellular space] ⇌ Ammonium [periplasm]
   Genes: WP_075051649.1 (can also be spontaneous)

51. Nickel transport via diffusion (extracellular to periplasm)
   Nickel [extracellular space] ⇌ Nickel [periplasm]
   Genes: WP_075051649.1

52. Nitrite transport via diffusion (extracellular to periplasm)
   Nitrite [extracellular space] ⇌ Nitrite [periplasm]
   Genes: WP_075051649.1

53. Nitrate transport via diffusion (extracellular to periplasm)
   Nitrate [extracellular space] ⇌ Nitrate [periplasm]
   Genes: WP_075051649.1

54. Oxaloacetate transport via diffusion extracellular to periplasm, EC 5.3.2.2
   Oxaloacetate [extracellular space] ⇌ Oxaloacetate [periplasm]

55. Octanoate transport via diffusion (extracellular to periplasm)
   Octanoate (n-C8:0) [extracellular space] ⇌ Octanoate (n-C8:0) [periplasm]

56. Orotate transport via diffusion (extracellular to periplasm)
   Orotate [extracellular space] ⇌ Orotate [periplasm]

57. Phosphate transport via diffusion (extracellular to periplasm)
   Phosphate [extracellular space] ⇌ Phosphate [periplasm]
   Genes: WP_075051649.1

58. Propionate transport via diffusion
   Propionate (n-C3:0) [extracellular space] ⇌ Propionate (n-C3:0) [periplasm]
   Genes: WP_075051649.1

59. Pyruvate transport via diffusion (extracellular to periplasm)
   Pyruvate [extracellular space] ⇌ Pyruvate [periplasm]
   Genes: WP_075051649.1

60. Raffinose transport transport via diffusion extracellular to periplasm
   Raffinose [extracellular space] ⇌ Raffinose [periplasm]
   Genes: WP_081299068.1

61. Sulfite transport via diffusion (extracellular to periplasm)
   Sulfite [extracellular space] ⇌ Sulfite [periplasm]
   Genes: WP_075051649.1

62. Sulfate transport via diffusion (extracellular to periplasm)
   Sulfate [extracellular space] ⇌ Sulfate [periplasm]
   Genes: WP_075051649.1

63. Succinate transport via diffusion (extracellular to periplasm)
   Succinate [extracellular space] ⇌ Succinate [periplasm]

64. Thymidine transport via diffusion (extracellular to periplasm)
   Thymidine [extracellular space] ⇌ Thymidine [periplasm]

65. Thiosulfate transport via diffusion (extracellular to periplasm)
   Thiosulfate [extracellular space] ⇌ Thiosulfate [periplasm]
   Genes: WP_075051649.1

66. L-tyrosine transport via diffusion (extracellular to periplasm)
   L-Tyrosine [extracellular space] ⇌ L-Tyrosine [periplasm]

67. L-valine transport via diffusion (extracellular to periplasm)
   L-Valine [extracellular space] ⇌ L-Valine [periplasm]
   Genes: WP_075051649.1

68. Xanthosine transport via diffusion (extracellular to periplasm)
   Xanthosine [extracellular space] ⇌ Xanthosine [periplasm]

69. Zinc (Zn+2) transport via diffusion (extracellular to periplasm)
   Zinc [extracellular space] ⇌ Zinc [periplasm]
   Genes: WP_075051649.1

Genes: WP_075051649.1, WP_081299068.1

Subsystem: Transport, Outer Membrane Porin